Ubiquinone and other terpenoid-quinone biosynthesis in Salmonella enterica subsp enterica serovar Dublin str HWS51
Subsystem of AGORA2 Salmonella enterica subsp enterica serovar Dublin str HWS51, a genome-scale metabolic model of Salmonella enterica subsp enterica serovar Dublin str HWS51, version 2.01. It holds 24 reactions and 17 genes.

reaction | equation | compartment | EC | gene rule | PMID
2OMMBOX: oxidoreductase | 2-Octaprenyl-3-methyl-6-methoxy-1,4-benzoquinone + NADPH + O2 -> H2O + NADP+ + 2-Octaprenyl-3-methyl-5-hydroxy-6-methoxy-1,4-benzoquinone | cytosol | 1.14.13.- | 687860.3.400_16.peg | -
DMQMT2: 3-demethylubiquinone-9 3-o-methyltransferase | S-Adenosyl-L-methionine + 2-Octaprenyl-3-methyl-5-hydroxy-6-methoxy-1,4-benzoquinone <-> S-Adenosyl-L-homocysteine + Ubiquinone-8 | cytosol | 2.1.1.64 | 687860.3.4549_11.peg or 687860.3.4549_11.peg | -
AMMQT8r: S-adenosylmethione:2-demthylmenaquinone methyltransferase (menaquinone 8) | 2-Demethylmenaquinone 8 + S-Adenosyl-L-methionine <-> S-Adenosyl-L-homocysteine + H+ + Menaquinone 8 | cytosol | - | 687860.3.1072.peg | -
AMMQLT8: S-adenosylmethione:2-demthylmenaquinole methyltransferase (menaquinone 8) | 2-Demethylmenaquinol 8 + S-Adenosyl-L-methionine -> S-Adenosyl-L-homocysteine + H+ + Menaquinol 8 | cytosol | 2.1.1.163 | - | -
CHRPL: Chorismate pyruvate lyase | chorismate -> 4-hydroxybenzoate + Pyruvate | cytosol | 4.1.3.40 | 687860.3.1930_1.peg | -
HBZOPT: Hydroxybenzoate octaprenyltransferase | 4-hydroxybenzoate + all-trans-Octaprenyl diphosphate -> 3-Octaprenyl-4-hydroxybenzoate + Diphosphate | cytosol | 2.5.1.39 | 687860.3.1929_4.peg | -
OPHBDC: Octaprenyl-hydroxybenzoate decarboxylase | 3-Octaprenyl-4-hydroxybenzoate + H+ -> 2-Octaprenylphenol + CO2 | cytosol | 4.1.1.- | 687860.3.1064_6.peg | -
NOPHMO: R04987 | 2-Octaprenylphenol + H+ + NADPH + O2 -> 2-Octaprenyl-6-hydroxyphenol + H2O + NADP+ | cytosol | 1.14.13.- | 687860.3.1561.peg | -
OHPHM: 2-octaprenyl-6-hydroxyphenol methylase | 2-Octaprenyl-6-hydroxyphenol + S-Adenosyl-L-methionine -> 2-Octaprenyl-6-methoxyphenol + S-Adenosyl-L-homocysteine + H+ | cytosol | 2.1.1.222, 2.1.1.64 | 687860.3.4549_11.peg or 687860.3.4549_11.peg | -
2OMPHH: 2-octaprenyl-6-methoxyphenol hydroxylase | 2-Octaprenyl-6-methoxyphenol + O2 -> 2-Octaprenyl-6-methoxy-1,4-benzoquinone + H2O | cytosol | 1.14.13.- | 687860.3.1560.peg | -
OMPHHX3: 2-octaprenyl-6-methoxyphenol hydroxylase (anaerobic) | 2-Octaprenyl-6-methoxyphenol + 2 ATP + 3 H2O + NAD+ -> 2-Octaprenyl-6-methoxy-1,4-benzoquinol + 2 ADP + 3 H+ + NADH + 2 phosphate | cytosol | 1.14.13.- | - | -
OMBZLM: 2-Octaprenyl-6-methoxy-benzoquinol methylase | 2-Octaprenyl-6-methoxy-1,4-benzoquinol + S-Adenosyl-L-methionine -> 2-Octaprenyl-3-methyl-6-methoxy- 1,4-benzoquinol + S-Adenosyl-L-homocysteine + H+ | cytosol | 2.1.1.201 | - | -
OMMBLHX3: 2-Octaprenyl-3-methyl-6-methoxy-1,4-benzoquinol hydroxylase (anaerobic) | 2-Octaprenyl-3-methyl-6-methoxy- 1,4-benzoquinol + 2 ATP + 3 H2O + NAD+ -> 2-Octaprenyl-3-methyl-5-hydroxy-6-methoxy-1,4-benzoquinol + 2 ADP + 3 H+ + NADH + 2 phosphate | cytosol | 1.14.13.- | - | -
DMQMT: 3-Dimethylubiquinonol 3-methyltransferase | 2-Octaprenyl-3-methyl-5-hydroxy-6-methoxy-1,4-benzoquinol + S-Adenosyl-L-methionine -> S-Adenosyl-L-homocysteine + H+ + Ubiquinol-8 | cytosol | 2.1.1.64 | - | -
OPHHX3: 2-Octaprenylphenol hydroxylase (anaerobic) | 2-Octaprenylphenol + 2 ATP + 3 H2O + NAD+ -> 2-Octaprenyl-6-hydroxyphenol + 2 ADP + 3 H+ + NADH + 2 phosphate | cytosol | - | - | -
ICHORS: isochorismate synthase | chorismate <-> Isochorismate | cytosol | 5.4.99.6 | 687860.3.4584.peg | -
SEPHCHS: 2-succinyl-5-enolpyruvyl-6-hydroxy-3-cyclohexene-1-carboxylic-acid synthase | 2-Oxoglutarate + H+ + Isochorismate -> 2-Succinyl-5-enolpyruvyl-6-hydroxy-3-cyclohexene-1-carboxylate + CO2 | cytosol | 2.2.1.9 | 687860.3.4583.peg | -
SHCHCS3: 2-succinyl-6-hydroxy-2,4-cyclohexadiene-1-carboxylate synthase | 2-Succinyl-5-enolpyruvyl-6-hydroxy-3-cyclohexene-1-carboxylate -> 2-Succinyl-6-hydroxy-2,4-cyclohexadiene-1-carboxylate + Pyruvate | cytosol | 4.2.99.20 | 687860.3.4582.peg | -
SUCBZS: O-succinylbenzoate-CoA synthase | 2-Succinyl-6-hydroxy-2,4-cyclohexadiene-1-carboxylate -> H2O + o-Succinylbenzoate | cytosol | 4.2.1.- | 687860.3.4580.peg | -
SUCBZL: o-succinylbenzoate-CoA ligase | ATP + CoA + o-Succinylbenzoate -> AMP + Diphosphate + O-Succinylbenzoyl-CoA | cytosol | 6.2.1.26 | 687860.3.4579.peg | -
DHNAS: 1,4-dihydroxy-2-naphthoyl-CoA synthase | H+ + O-Succinylbenzoyl-CoA -> 1,4-Dihydroxy-2-naphthoyl-CoA + H2O | cytosol | - | BWD35_RS07710 | -
NCOAH: 1,4-dihydroxy-2-naphthoyl-CoA hydrolase | 1,4-Dihydroxy-2-naphthoyl-CoA + H2O -> CoA + 1,4-Dihydroxy-2-naphthoate + H+ | cytosol | - | 687860.3.735.peg | -
DHNAOT: 1,4-dihydroxy-2-naphthoate octaprenyltransferase | 1,4-Dihydroxy-2-naphthoate + all-trans-Octaprenyl diphosphate -> 2-Demethylmenaquinone 8 + CO2 + H+ + Diphosphate | cytosol | - | 687860.3.4338.peg | -
NPHS: naphthoate synthase | O-Succinylbenzoyl-CoA -> CoA + 1,4-Dihydroxy-2-naphthoate | cytosol | 4.1.3.36 | 687860.3.4581.peg | -

Genes: 687860.3.400_16.peg, 687860.3.1560.peg, 687860.3.1072.peg, 687860.3.1930_1.peg, 687860.3.4338.peg, BWD35_RS07710, 687860.3.4549_11.peg, 687860.3.1929_4.peg, 687860.3.4584.peg, 687860.3.735.peg, 687860.3.1561.peg, 687860.3.4581.peg, 687860.3.1064_6.peg, 687860.3.4583.peg, 687860.3.4582.peg, 687860.3.4579.peg, 687860.3.4580.peg